kegg_model (ArnaudBelcour/kegg2bipartitegraph): Glycosaminoglycan biosynthesis, linkage tetrasaccharide
Organism: an organism or community that the file does not name
4 reactions and 4 genes.

1. R05925
   UDP-D-xylose + [Protein]-L-serine => UDP + (Xyl)1 (Ser)1  (cytosol)
   Genes: K00771

2. R05926
   UDP-D-galactose + (Xyl)1 (Ser)1 => UDP + (Gal)1 (Xyl)1 (Ser)1  (cytosol)
   Genes: K00733

3. R05927
   UDP-D-galactose + (Gal)1 (Xyl)1 (Ser)1 => UDP + (Gal)2 (Xyl)1 (Ser)1  (cytosol)
   Genes: K00734

4. R05928
   UDP-D-glucuronate + (Gal)2 (Xyl)1 (Ser)1 => UDP + (Gal)2 (GlcA)1 (Xyl)1 (Ser)1  (cytosol)
   Genes: K10158